AGORA2 Cronobacter sakazakii SP291: CoA synthesis
Organism: Cronobacter sakazakii SP291
13 reactions and 11 genes.

reaction | equation | compartment | EC | gene rule | PMID
ATP:Pantothenate 4-Phosphotransferase | ATP + pantetheine <-> ADP + proton + Pantetheine 4-phosphate | cytosol | 2.7.1.33 | 956149.6.3414_7.peg | -
Phosphopantetheine Adenylyltransferase (Ec 2.7.7.3) | ATP + proton + Pantetheine 4-phosphate -> Dephospho-CoA + Diphosphate | cytosol | - | 956149.6.3774_15.peg | -
Dephospho Coenzyme A Kinase | ATP + Dephospho-CoA -> ADP + Coenzyme A + proton | cytosol | 2.7.1.24 | 956149.6.2973_12.peg | -
2 dehydropantoate formaldehyde lyase 3 methyl 2 oxobutanoate forming | 2-Dehydropantoate <-> 3-methyl-2-oxobutanoate + formaldehyde | cytosol | - | CSSP291_RS16945 | -
3-methyl-2-oxobutanoate hydroxymethyltransferase | 3-methyl-2-oxobutanoate + Water + 5,10-Methylenetetrahydrofolate -> 2-Dehydropantoate + 5,6,7,8-Tetrahydrofolate | cytosol | 2.1.2.11 | 956149.6.2937.peg | -
2-dehydropantoate 2-reductase | 2-Dehydropantoate + proton + Nicotinamide adenine dinucleotide phosphate - reduced -> Nicotinamide adenine dinucleotide phosphate + (R)-Pantoate | cytosol | 1.1.1.169 | 956149.6.2711.peg | -
pantothenate synthase | beta-alanine + ATP + (R)-Pantoate -> AMP + proton + (R)-Pantothenate + Diphosphate | cytosol | 6.3.2.1 | 956149.6.2938.peg | -
Pantothenate Kinase | ATP + (R)-Pantothenate -> D-4-Phosphopantothenate + ADP + proton | cytosol | 2.7.1.33 | 956149.6.3414_7.peg | -
Phosphopantothenate-Cysteine Ligase | D-4-Phosphopantothenate + ATP + L-cysteine -> N-((R)-4-Phosphopantothenoyl)-L-cysteine + AMP + proton + Diphosphate | cytosol | 6.3.2.-, 6.3.2.5 | CSSP291_RS18955 | -
Phosphopantothenoylcysteine Decarboxylase | N-((R)-4-Phosphopantothenoyl)-L-cysteine + proton -> Carbon dioxide + Pantetheine 4-phosphate | cytosol | 4.1.1.36 | 956149.6.3769.peg | -
(R)-4-Phosphopantothenate:L-Cysteine Ligase Ec:6.3.2.5 | D-4-Phosphopantothenate + CTP + L-cysteine -> N-((R)-4-Phosphopantothenoyl)-L-cysteine + CMP + proton + Diphosphate | cytosol | 6.3.2.5 | 956149.6.3769.peg | -
acyl-carrier protein synthase | apoprotein + Coenzyme A -> acyl carrier protein + proton + adenosine 3,5-bismonophosphate(4-) | cytosol | 2.7.8.7 | CSSP291_RS03460 | -
[acyl-carrier-protein] phosphodiesterase | acyl carrier protein + Water -> apoprotein + proton + Pantetheine 4-phosphate | cytosol | 3.1.4.14 | CSSP291_RS13690 | -

Genes: CSSP291_RS16945, CSSP291_RS03460, CSSP291_RS13690, 956149.6.2973_12.peg, 956149.6.2711.peg, 956149.6.2937.peg, 956149.6.2938.peg, 956149.6.3414_7.peg, 956149.6.3769.peg, CSSP291_RS18955, 956149.6.3774_15.peg